# Cardiolipin Biosynthesis CL(14:1(9Z)/16:1(9Z)/18:1(11Z)/18:1(9Z)) (PW011230)

Organism: Saccharomyces cerevisiae S288C
Source: YMDB

## Reactions of these enzymes among the pathway's metabolites
1. PA(14:1(9Z)/16:1(9Z)) + Hydrogen Ion + Cytidine triphosphate => Pyrophosphate + CDP-DG(14:1(9Z)/16:1(9Z)); enzyme: Phosphatidate cytidylyltransferase (CDS1), Phosphatidate cytidylyltransferase, mitochondrial (TAM41)
2. CDP-DG(14:1(9Z)/16:1(9Z)) + Glycerol 3-phosphate => PGP(14:1(9Z)/16:1(9Z)) + Hydrogen Ion + Cytidine monophosphate; enzyme: CDP-diacylglycerol--glycerol-3-phosphate 3-phosphatidyltransferase (PGS1)
3. PGP(14:1(9Z)/16:1(9Z)) + Water => Phosphate + PG(14:1(9Z)/16:1(9Z)); enzyme: Phosphatidylglycerophosphatase GEP4, mitochondrial (GEP4)
4. PG(14:1(9Z)/16:1(9Z)) + CDP-DG(18:1(11Z)/18:1(9Z)) => Cytidine monophosphate + Hydrogen Ion + CL(14:1(9Z)/16:1(9Z)/18:1(11Z)/18:1(9Z)); enzyme: Cardiolipin synthase (CRD1)
5. CL(14:1(9Z)/16:1(9Z)/18:1(11Z)/18:1(9Z)) => 1-MLCL(0:0/16:0/16:0/16:0); enzyme: Cld1p (N1P9W4)
6. 2-MLCL(16:0/16:0/16:0/0:0) => CL(14:1(9Z)/16:1(9Z)/18:1(11Z)/18:1(9Z)); enzyme: Taz1p (N1NWI7)

## Proteins
Probable 1-acyl-sn-glycerol-3-phosphate acyltransferase (SLC1, YDL052C, P33333); Glycerol-3-phosphate O-acyltransferase 1 (GPT1, YBL011W, P32784); Glycerol-3-phosphate O-acyltransferase 2 (GPT2, YKR067W, P36148); Lysophospholipid acyltransferase (ALE1, YOR175C, Q08548); CDP-diacylglycerol--glycerol-3-phosphate 3-phosphatidyltransferase (PGS1, YCL004W, P25578); Phosphatidate cytidylyltransferase (CDS1, YBR029C, P38221); Cardiolipin synthase (CRD1, YDL142C, Q07560); Lipase 5 (TGL5, YOR081C, Q12043); Lipase 4 (TGL4, YKR089C, P36165); Phosphatidylglycerophosphatase GEP4, mitochondrial (GEP4, YHR100C, P38812); Taz1p (N1NWI7); Cld1p (N1P9W4); Mitochondrial distribution and morphology protein 35 (MDM35, YKL053C-A, O60200); Mitochondrial distribution and morphology protein 10 (MDM10, YAL010C, P18409); Maintenance of mitochondrial morphology protein 1 (MMM1, YLL006W, P41800); Mitochondrial distribution and morphology protein 34 (MDM34, YGL219C, P53083); Phosphatidate cytidylyltransferase, mitochondrial (TAM41, YGR046W, P53230); Protein UPS1, mitochondrial (UPS1, YLR193C, Q05776); Lysophosphatidic acid:oleoyl-CoA acyltransferase 1 (LOA1, YPR139C, Q06508); Mitochondrial distribution and morphology protein 12 (MDM12, YOL009C, Q92328)

## Metabolites
Coenzyme A; Glycerol 3-phosphate; Pyrophosphate; LPA(16:0/0:0); Cytidine triphosphate; Palmityl-CoA; Dihydroxyacetone phosphate; Cytidine monophosphate; NADPH; NADP; hexadec-2-enoyl-CoA; palmitoyl-CoA; hydron; water; phosphate; PA(16:0/16:1(9Z)); CL(14:1(9Z)/16:1(9Z)/18:1(11Z)/18:1(9Z)); 1-MLCL(0:0/16:0/16:0/16:0); 2-MLCL(16:0/16:0/16:0/0:0); CDP-DG(14:1(9Z)/16:1(9Z)); CDP-DG(18:1(11Z)/18:1(9Z)); PA(14:1(9Z)/16:1(9Z)); PGP(14:1(9Z)/16:1(9Z)); PG(14:1(9Z)/16:1(9Z)); Glycerone phosphate